. (ModelSEED/MicrobiomeNotebooks): Porphyrin and chlorophyll metabolism
Organism: an organism or community that the file does not name
31 reactions and 19 genes.
The model file names no subsystems; reactions are grouped by the subsystem or pathway that their identifiers have in BiGG, VMH, KEGG or MetaCyc, so a group may be only a fragment of its pathway.

1. S-Adenosyl-L-methionine:precorrin-4 C20-methyltransferase, EC 2.1.1.130
   S-Adenosyl-L-methionine + Precorrin 2 <=> S-Adenosyl-homocysteine + H+ + Precorrin 3A  (cytosol)
   Genes: OHCFJE_16840

2. cobalt-precorrin-4 methyltransferase, EC 2.1.1.133
   S-Adenosyl-L-methionine + Cobalt-precorrin 4 <=> S-Adenosyl-homocysteine + H+ + Cobalt-precorrin 5  (cytosol)
   Genes: OHCFJE_16865

3. S-adenosyl-L-methionine:precorrin-4 C11 methyltransferase, EC 2.1.1.133
   S-Adenosyl-L-methionine + Precorrin 4 <=> S-Adenosyl-homocysteine + H+ + Precorrin 5  (cytosol)
   Genes: OHCFJE_16865

4. S-adenosyl-L-methionine:cobalt-precorrin-5B (C1)-methyltransferase, EC 2.1.1.195
   S-Adenosyl-L-methionine + Cobalt-precorrin 5B <=> S-Adenosyl-homocysteine + H+ + Cobalt-precorrin 6  (cytosol)
   Genes: OHCFJE_16860

5. S-Adenosyl-L-methionine:precorrin-3B C17-methyltransferase, EC 2.1.1.131
   S-Adenosyl-L-methionine + Precorrin 3B <=> S-Adenosyl-homocysteine + 2 H+ + Precorrin 4  (cytosol)
   Genes: OHCFJE_16875

6. precorrin-3B C17-methyltransferase, EC 2.1.1.131
   S-Adenosyl-L-methionine + Cobalt-precorrin 3 <=> S-Adenosyl-homocysteine + Cobalt-precorrin 4  (cytosol)
   Genes: OHCFJE_16875

7. rxn07588, EC 2.1.1.-, 2.1.1.132
   S-Adenosyl-L-methionine + Cobalt-precorrin 6B <=> S-Adenosyl-homocysteine + H+ + Cobalt-precorrin 7  (cytosol)
   Genes: OHCFJE_16870

8. S-adenosyl-L-methionine:cobalt-factor-II C20-methyltransferase, EC 2.1.1.151
   S-Adenosyl-L-methionine + Cobalt-precorrin 2 <=> S-Adenosyl-homocysteine + H+ + Cobalt-factor III  (cytosol)
   Genes: OHCFJE_16840

9. S-adenosyl-L-methionine:precorrin-7 C15-methyltransferase (C-12-decarboxylating), EC 2.1.1.196
   S-Adenosyl-L-methionine + Cobalt-precorrin 7 => CO2 + S-Adenosyl-homocysteine + Cobalt-precorrin 8  (cytosol)
   Genes: OHCFJE_16870

10. precorrin-8X methylmutase, EC 5.4.1.2, 5.4.99.60
   2 H+ + Cobalt-precorrin 8 <=> Cobyrinate  (cytosol)
   Genes: OHCFJE_16875

11. cobyrinate:L-glutamine amido-ligase (ADP-forming), EC 6.3.5.11
   2 H2O + 2 ATP + 2 L-Glutamine + Cobyrinate => 2 ADP + 2 Phosphate + 2 L-Glutamate + 2 H+ + Cob(II)yrinate diamide  (cytosol)
   Genes: OHCFJE_17005

12. hydrogenobyrinic-acid-a,c-diamide:cobalt cobalt-ligase (ADP-forming), EC 6.6.1.2
   H2O + ATP + Co2+ + Hydrogenobyrinate diamide <=> ADP + Phosphate + 5 H+ + Cob(II)yrinate diamide  (cytosol)
   Genes: OHCFJE_11705

13. S-adenosyl-L-methionine:cobalt-precorrin-7 C5-methyltransferase, EC 2.1.1.289
   S-Adenosyl-L-methionine + Cobalt-precorrin 7 => S-Adenosyl-homocysteine + H+ + Cobalt-precorrin 8  (cytosol)
   Genes: OHCFJE_16870

14. precorrin-6A reductase, EC 1.3.1.54
   NADPH + H+ + Cobalt-precorrin 6 <=> NADP + Cobalt-precorrin 6B  (cytosol)
   Genes: OHCFJE_16860

15. cobalt-precorrin 5A acylhydrolase, EC 3.7.1.12
   H2O + Cobalt-precorrin 5 <=> Acetaldehyde + Cobalt-precorrin 5B  (cytosol)
   Genes: OHCFJE_16865

16. Hydroxymethylbilane hydro-lyase(cyclizing), EC 4.2.1.75
   Hydroxymethylbilane <=> H2O + UroporphyrinogenIII  (cytosol)
   Genes: OHCFJE_06170

17. ATP:cob(I)yrinic acid-a,c-diamide Cobeta-adenosyltransferase, EC 2.5.1.17
   ATP + H+ + Cob(I)yrinate diamide => Triphosphate + Adenosyl cobyrinate diamide  (cytosol)
   Genes: OHCFJE_04225 or OHCFJE_17010

18. ATP:cob(I)alamin Co-beta-adenosyltransferase, EC 2.5.1.17
   ATP + Cbl <=> Calomide + Triphosphate  (cytosol)
   Genes: OHCFJE_04225 or OHCFJE_17010

19. Adenosylcobalamin 5'-phosphate synthase, EC 2.7.8.26
   alpha-Ribazole + Adenosylcobinamide-GDP <=> H+ + GMP + Calomide  (cytosol)
   Genes: OHCFJE_17045

20. adenosylcobyric acid synthase (glutamine-hydrolysing), EC 6.3.5.10
   4 H2O + 4 ATP + 4 L-Glutamine + Adenosyl cobyrinate diamide => 4 ADP + 4 Phosphate + 4 L-Glutamate + 4 H+ + Adenosylcobyric acid  (cytosol)
   Genes: OHCFJE_17015

21. adenosylcobyric acid:(R)-1-aminopropan-2-yl phosphate ligase, EC 6.3.1.10
   ATP + (R)-1-Aminopropan-2-yl phosphate + Adenosylcobyric acid => ADP + Phosphate + H+ + Adenosyl cobinamide phosphate  (cytosol)
   Genes: OHCFJE_17025

22. Adenosyl cobinamide phosphate guanyltransferase, EC 2.7.7.62
   GTP + Adenosyl cobinamide phosphate => PPi + H+ + Adenosylcobinamide-GDP  (cytosol)
   Genes: OHCFJE_17055

23. adenosylcobyric acid:(R)-1-aminopropan-2-ol ligase (ADP-forming), EC 6.3.1.10
   ATP + 1-Aminopropan-2-ol + Adenosylcobyric acid => ADP + Phosphate + H+ + Adenosyl cobinamide  (cytosol)
   Genes: OHCFJE_17025

24. Adenosyl cobinamide kinase, EC 2.7.1.156
   ATP + Adenosyl cobinamide => ADP + H+ + Adenosyl cobinamide phosphate  (cytosol)
   Genes: OHCFJE_17055

25. rxn04413, EC 2.7.1.156
   GTP + Adenosyl cobinamide => GDP + H+ + Adenosyl cobinamide phosphate  (cytosol)
   Genes: OHCFJE_17055

26. L-threonine-O-3-phosphate carboxy-lyase, EC 4.1.1.81
   H+ + L-Threonine phosphate => CO2 + (R)-1-Aminopropan-2-yl phosphate  (cytosol)
   Genes: OHCFJE_17020

27. sirohydrochlorin cobalt-lyase, EC 4.99.1.3
   Co2+ + Sirohydrochlorin <=> 2 H+ + Cobalt-precorrin 2  (cytosol)
   Genes: OHCFJE_16985

28. ATP:cobinamide Cobeta-adenosyltransferase, EC 2.5.1.17
   ATP + H+ + Cobinamide => Triphosphate + Adenosyl cobinamide  (cytosol)
   Genes: OHCFJE_04225 or OHCFJE_17010

29. Nicotinate-nucleotide:dimethylbenzimidazole phospho-D-ribosyltransferase, EC 2.4.2.21
   Nicotinate ribonucleotide + Dimethylbenzimidazole <=> H+ + Niacin + alpha-Ribazole 5'-phosphate  (cytosol)
   Genes: OHCFJE_17050

30. alpha-ribazole 5-phosphate phosphatase, EC 3.1.3.73
   H2O + alpha-Ribazole 5'-phosphate => Phosphate + alpha-Ribazole  (cytosol)
   Genes: OHCFJE_17040

31. Bilirubin beta-diglucuronide glucuronosohydrolase, EC 1.-.-.-, 3.2.1.31
   2 H2O + Bilirubin-bisglucuronoside + 3 AH2 <=> 2 Glucuronate + D-Urobilinogen + 3 A  (cytosol)
   Genes: OHCFJE_01730